Lipoic acid metabolism in Propionibacterium avidum 44067
Subsystem of Path2Models BMID000000142322, a genome-scale metabolic model of Propionibacterium avidum 44067. It holds 4 reactions and 2 genes.
The model assigns no subsystems; reactions are grouped by the KEGG pathway of their KEGG reaction, so a group may be only a fragment of its pathway. Arrows are two-way because the pipeline did not curate directions.

- 2 5'-deoxyadenosine + 2 L-methionine zwitterion + a [lipoyl-carrier protein] N6-lipoyl-L-lysine <=> 2 S-adenosyl-L-methionine + Protein N6-(octanoyl)lysine + 2 a sulfur acceptor in the intracellular. protein N6-(octanoyl)lysine:sulfur sulfurtransferase (EC 2.8.1.8), encoded by PALO_RS07405 [PALO_07365].
- apoprotein + octanoyl-[acyl-carrier protein] <=> Protein N6-(octanoyl)lysine + holo-[acyl-carrier protein] in the intracellular. octanoyl-[acp]:protein N6-octanoyltransferase (EC 2.3.1.181), encoded by lipB [PALO_07350].
- holo-[acyl-carrier protein] + a [lipoyl-carrier protein] N6-lipoyl-L-lysine <=> Lipoyl-[acp] + apoprotein in the intracellular. lipoyl-[acp]:protein N6-lipoyltransferase (EC 2.3.1.181), encoded by lipB [PALO_07350].
- 2 5'-deoxyadenosine + 2 L-methionine zwitterion + Lipoyl-[acp] <=> 2 S-adenosyl-L-methionine + 2 a sulfur acceptor + octanoyl-[acyl-carrier protein] in the intracellular. octanoyl-[acp]:sulfur sulfurtransferase (EC 2.8.1.8), encoded by PALO_RS07405 [PALO_07365].

Genes: PALO_RS07405, lipB